blankName (saracardoso/Metabolic_Models): Biotin metabolism
Organism: Homo sapiens
14 reactions and 4 genes.

- biocytin + H2O → biotin + lysine in the nucleus. MAR07662 (EC 3.5.1.12), encoded by BTD.
- biocytin + H2O → biotin + lysine in the extracellular. MAR07663 (EC 3.5.1.12), encoded by BTD.
- biocytin + H2O → biotin + lysine in the cytosol. MAR07661 (EC 3.5.1.12), encoded by BTD.
- ATP + biotin + H+ → biotinyl-5-AMP + PPi in the cytosol. MAR07668 (EC 6.3.4.9, 6.3.4.10, 6.3.4.11, 6.3.4.15), encoded by HLCS.
- apoC-lys + biotinyl-5-AMP → AMP + apoC-lys_btn + H+ in the cytosol. MAR07670 (EC 6.3.4.9, 6.3.4.10, 6.3.4.11, 6.3.4.15), encoded by HLCS.
- apoC-lys_btn + H2O → MAM00185c + biocytin in the cytosol. MAR07671 (EC 3.4.-.-), no gene assigned.
- MAM00185c + lysine → apoC-lys + H+ + H2O in the cytosol. MAR07669, no gene assigned.
- apoC-lys_btn + ATP + HCO3- → ADP + carboxybiotin-carboxyl-carrier + H+ + Pi in the cytosol. MAR07672 (EC 6.3.4.14), encoded by ACACB or ACACA.
- acetyl-CoA + carboxybiotin-carboxyl-carrier → apoC-lys_btn + malonyl-CoA in the cytosol. MAR07673 (EC 6.4.1.2), encoded by ACACB or ACACA.
- lysine + MAM00185m → H+ + H2O + apoC-lys in the mitochondria. Apocarboxylase Formation, Mitochondrial, no gene assigned.
- apoC-lys + biotinyl-5-AMP → AMP + H+ + apoC-lys_btn in the mitochondria. Holocarboxylase Synthestase (Biotin Protein Ligase), Mitochondrial (EC 3.5.1.12), encoded by HLCS.
- H2O + apoC-lys_btn → MAM00185m + biocytin in the mitochondria. Proteolysis of ApoC-Lys-Biotin, Mitochondrial, no gene assigned.
- H2O + biocytin → lysine + biotin in the mitochondria. Biotinidase (Biotin), Mitochondrial (EC 3.5.1.12), encoded by BTD. PMID 12459313, 15059618.
- ATP + H+ + biotin → PPi + biotinyl-5-AMP in the mitochondria. Biotin-[Acetyl Coenzyme A-Carboxylase] Ligase, Mitochondrial (EC 6.3.4.15), encoded by HLCS. PMID 12459313, 7842009.